model_carveme (Halo-GEM): Glycerophospholipid metabolism (part 2 of 2)
Organism: an organism that the file does not name
178 reactions and 21 genes.
The model file names no subsystems; reactions are grouped by the subsystem or pathway that their identifiers have in BiGG, VMH, KEGG or MetaCyc, so a group may be only a fragment of its pathway.

94. Glycerol-3-phosphate acyltransferase (C14:0), EC 2.3.1.15
   Glycerol 3-phosphate + Myristoyl-ACP (n-C14:0ACP) → 1-tetradecanoyl-sn-glycerol 3-phosphate + Acyl carrier protein  (cytosol)
   Genes: G_g0320

95. Glycerol-3-phosphate acyltransferase (C14:1), EC 2.3.1.15
   Glycerol 3-phosphate + Cis-tetradec-7-enoyl-[acyl-carrier protein] (n-C14:1) → 1-tetradec-7-enoyl-sn-glycerol 3-phosphate + Acyl carrier protein  (cytosol)
   Genes: G_g0320

96. Glycerol-3-phosphate acyltransferase (C16:0), EC 2.3.1.15
   Glycerol 3-phosphate + Palmitoyl-ACP (n-C16:0ACP) → 1-hexadecanoyl-sn-glycerol 3-phosphate + Acyl carrier protein  (cytosol)
   Genes: G_g0320

97. Glycerol-3-phosphate acyltransferase (C16:1), EC 2.3.1.15
   Glycerol 3-phosphate + Cis-hexadec-9-enoyl-[acyl-carrier protein] (n-C16:1) → 1-hexadec-9-enoyl-sn-glycerol 3-phosphate + Acyl carrier protein  (cytosol)
   Genes: G_g0320

98. Glycerol-3-phosphate acyltransferase (C18:0), EC 2.3.1.15
   Glycerol 3-phosphate + Octadecanoyl-ACP (n-C18:0ACP) → 1-octadecanoyl-sn-glycerol 3-phosphate + Acyl carrier protein  (cytosol)
   Genes: G_g0320

99. Glycerol-3-phosphate acyltransferase (C18:1), EC 2.3.1.15
   Glycerol 3-phosphate + Cis-octadec-11-enoyl-[acyl-carrier protein] (n-C18:1) → 1-octadec-11-enoyl-sn-glycerol 3-phosphate + Acyl carrier protein  (cytosol)
   Genes: G_g0320

100. Glycerol-3-phosphate dehydrogenase (NAD), EC 1.1.1.94
   Glycerol 3-phosphate + Nicotinamide adenine dinucleotide ⇌ Dihydroxyacetone phosphate + H+ + Nicotinamide adenine dinucleotide - reduced  (cytosol)
   Genes: G_g0172

101. Glycerol 3 phosphate dehydrogenase  menaquinone 7
   Glycerol 3-phosphate + Menaquinone 7 → Dihydroxyacetone phosphate + Menaquinol 7  (cytosol)
   Genes: G_g0172

102. Glycerophosphodiester phosphodiesterase (Glycerophosphoethanolamine), EC 3.1.4.46
   Sn-Glycero-3-phosphoethanolamine + H2O → Ethanolamine + Glycerol 3-phosphate + H+  (cytosol)
   Genes: G_g0177 or G_g0793 or G_g2811

103. Glycerophosphodiester phosphodiesterase (Glycerophosphoserine), EC 3.1.4.46
   Glycerophosphoserine + H2O → Glycerol 3-phosphate + H+ + L-Serine  (cytosol)
   Genes: G_g0177 or G_g0793

104. Glycerophosphodiester phosphodiesterase (Glycerophosphoglycerol), EC 3.1.4.46
   Glycerophosphoglycerol + H2O → Glycerol + Glycerol 3-phosphate + H+  (cytosol)
   Genes: G_g0177 or G_g0793

105. Glycerophosphodiester phosphodiesterase (Glycerophosphoinositol), EC 3.1.4.44
   Sn-Glycero-3-phospho-1-inositol + H2O → Glycerol 3-phosphate + H+ + Myo-Inositol  (cytosol)
   Genes: G_g0177 or G_g0793

106. Phosphatidylglycerol phosphate phosphatase (periplasm, n-C14:0), EC 3.1.3.27
   H2O + Phosphatidylglycerophosphate (didodecanoyl, n-C12:0) → Phosphatidylglycerol (didodecanoyl, n-C12:0) + Phosphate  (periplasm)
   Genes: G_g0628

107. Cardiolipin synthase (periplasmic, n-C12:0)
   2 Phosphatidylglycerol (didodecanoyl, n-C12:0) ⇌ Cardiolipin (tetradodecanoyl, n-C12:0) + Glycerol  (periplasm)
   Genes: G_g1131 or G_g3904

108. Cardiolipin hydrolase (periplasm, n-C12:0)
   Cardiolipin (tetradodecanoyl, n-C12:0) + H2O → H+ + 1,2-didodecanoyl-sn-glycerol 3-phosphate + Phosphatidylglycerol (didodecanoyl, n-C12:0)  (periplasm)

109. Phospholipase A2 (phosphatidate, n-C12:0) (periplasm), EC 3.1.1.4
   H2O + 1,2-didodecanoyl-sn-glycerol 3-phosphate → 1-dodecanoyl-sn-glycerol 3-phosphate + Dodecanoate (n-C12:0) + H+  (periplasm)
   Genes: G_g3182

110. Lysophospholipase L1 (2-acylglycerophosphotidate, n-C12:0) (periplasm), EC 3.1.1.5
   1-dodecanoyl-sn-glycerol 3-phosphate + H2O → Dodecanoate (n-C12:0) + Glycerol 3-phosphate + H+  (periplasm)
   Genes: G_g0656

111. Phospholipase A1 (phosphatidylglycerol, n-C12:0) (periplasm)
   H2O + Phosphatidylglycerol (didodecanoyl, n-C12:0) → 2-Acyl-sn-glycero-3-phosphoglycerol (n-C12:0) + Dodecanoate (n-C12:0) + H+  (periplasm)
   Genes: G_g3182

112. Phospholipase A2 (phosphatidylglycerol, n-C12:0) (periplasm)
   H2O + Phosphatidylglycerol (didodecanoyl, n-C12:0) → 1-Acyl-sn-glycero-3-phosphoglycerol (n-C12:0) + Dodecanoate (n-C12:0) + H+  (periplasm)
   Genes: G_g3182

113. Lysophospholipase L1 (2-acylglycerophosphoglycerol, n-C12:0) (periplasm)
   1-Acyl-sn-glycero-3-phosphoglycerol (n-C12:0) + H2O → Dodecanoate (n-C12:0) + Glycerophosphoglycerol + H+  (periplasm)
   Genes: G_g0656

114. Cardiolipin synthase (periplasmic, n-C16:0)
   2 Phosphatidylglycerol (dihexadecanoyl, n-C16:0) ⇌ Cardiolipin (tetrahexadecanoyl, n-C16:0) + Glycerol  (periplasm)
   Genes: G_g1131 or G_g3904

115. Cardiolipin hydrolase (periplasm, n-C16:0)
   Cardiolipin (tetrahexadecanoyl, n-C16:0) + H2O → H+ + 1,2-dihexadecanoyl-sn-glycerol 3-phosphate + Phosphatidylglycerol (dihexadecanoyl, n-C16:0)  (periplasm)

116. Phospholipase A2 (phosphatidate, n-C16:0) (periplasm), EC 3.1.1.4
   H2O + 1,2-dihexadecanoyl-sn-glycerol 3-phosphate → 1-hexadecanoyl-sn-glycerol 3-phosphate + H+ + Hexadecanoate (n-C16:0)  (periplasm)
   Genes: G_g3182

117. Lysophospholipase L1 (2-acylglycerophosphotidate, n-C16:0) (periplasm), EC 3.1.1.5
   1-hexadecanoyl-sn-glycerol 3-phosphate + H2O → Glycerol 3-phosphate + H+ + Hexadecanoate (n-C16:0)  (periplasm)
   Genes: G_g0656

118. Phospholipase A1 (phosphatidylglycerol, n-C16:0) (periplasm)
   H2O + Phosphatidylglycerol (dihexadecanoyl, n-C16:0) → 2-Acyl-sn-glycero-3-phosphoglycerol (n-C16:0) + H+ + Hexadecanoate (n-C16:0)  (periplasm)
   Genes: G_g3182

119. Phospholipase A2 (phosphatidylglycerol, n-C16:0) (periplasm)
   H2O + Phosphatidylglycerol (dihexadecanoyl, n-C16:0) → 1-Acyl-sn-glycero-3-phosphoglycerol (n-C16:0) + H+ + Hexadecanoate (n-C16:0)  (periplasm)
   Genes: G_g3182

120. Lysophospholipase L1 (2-acylglycerophosphoglycerol, n-C16:0) (periplasm)
   1-Acyl-sn-glycero-3-phosphoglycerol (n-C16:0) + H2O → Glycerophosphoglycerol + H+ + Hexadecanoate (n-C16:0)  (periplasm)
   Genes: G_g0656

121. Cardiolipin synthase (periplasmic, n-C16:1)
   2 Phosphatidylglycerol (dihexadec-9-enoyl, n-C16:1) ⇌ Cardiolipin (tetrahexadec-9-enoyl, n-C16:1) + Glycerol  (periplasm)
   Genes: G_g1131 or G_g3904

122. Cardiolipin hydrolase (periplasm, n-C16:1)
   Cardiolipin (tetrahexadec-9-enoyl, n-C16:1) + H2O → H+ + 1,2-dihexadec-9-enoyl-sn-glycerol 3-phosphate + Phosphatidylglycerol (dihexadec-9-enoyl, n-C16:1)  (periplasm)

123. Phospholipase A2 (phosphatidate, n-C16:1) (periplasm)
   H2O + 1,2-dihexadec-9-enoyl-sn-glycerol 3-phosphate → 1-hexadec-9-enoyl-sn-glycerol 3-phosphate + H+ + Hexadecenoate (n-C16:1)  (periplasm)
   Genes: G_g3182

124. Lysophospholipase L1 (2-acylglycerophosphotidate, n-C16:1) (periplasm)
   1-hexadec-9-enoyl-sn-glycerol 3-phosphate + H2O → Glycerol 3-phosphate + H+ + Hexadecenoate (n-C16:1)  (periplasm)
   Genes: G_g0656

125. Phospholipase A1 (phosphatidylglycerol, n-C16:1) (periplasm)
   H2O + Phosphatidylglycerol (dihexadec-9-enoyl, n-C16:1) → 2-Acyl-sn-glycero-3-phosphoglycerol (n-C16:1) + H+ + Hexadecenoate (n-C16:1)  (periplasm)
   Genes: G_g3182

126. Phospholipase A2 (phosphatidylglycerol, n-C16:1) (periplasm)
   H2O + Phosphatidylglycerol (dihexadec-9-enoyl, n-C16:1) → 1-Acyl-sn-glycero-3-phosphoglycerol (n-C16:1) + H+ + Hexadecenoate (n-C16:1)  (periplasm)
   Genes: G_g3182

127. Lysophospholipase L1 (2-acylglycerophosphoglycerol, n-C16:1) (periplasm)
   1-Acyl-sn-glycero-3-phosphoglycerol (n-C16:1) + H2O → Glycerophosphoglycerol + H+ + Hexadecenoate (n-C16:1)  (periplasm)
   Genes: G_g0656

128. Cardiolipin synthase (periplasmic, n-C18:0)
   2 Phosphatidylglycerol (dioctadecanoyl, n-C18:0) ⇌ Cardiolipin (tetraoctadecanoyl, n-C18:0) + Glycerol  (periplasm)
   Genes: G_g1131 or G_g3904

129. Cardiolipin hydrolase (periplasm, n-C18:0)
   Cardiolipin (tetraoctadecanoyl, n-C18:0) + H2O → H+ + 1,2-dioctadecanoyl-sn-glycerol 3-phosphate + Phosphatidylglycerol (dioctadecanoyl, n-C18:0)  (periplasm)

130. Phospholipase A2 (phosphatidate, n-C18:0) (periplasm), EC 3.1.1.4
   H2O + 1,2-dioctadecanoyl-sn-glycerol 3-phosphate → 1-octadecanoyl-sn-glycerol 3-phosphate + H+ + Octadecanoate (n-C18:0)  (periplasm)
   Genes: G_g3182

131. Lysophospholipase L1 (2-acylglycerophosphotidate, n-C18:0) (periplasm), EC 3.1.1.5
   1-octadecanoyl-sn-glycerol 3-phosphate + H2O → Glycerol 3-phosphate + H+ + Octadecanoate (n-C18:0)  (periplasm)
   Genes: G_g0656

132. Phospholipase A1 (phosphatidylglycerol, n-C18:0) (periplasm)
   H2O + Phosphatidylglycerol (dioctadecanoyl, n-C18:0) → 2-Acyl-sn-glycero-3-phosphoglycerol (n-C18:0) + H+ + Octadecanoate (n-C18:0)  (periplasm)
   Genes: G_g3182

133. Phospholipase A2 (phosphatidylglycerol, n-C18:0) (periplasm)
   H2O + Phosphatidylglycerol (dioctadecanoyl, n-C18:0) → 1-Acyl-sn-glycero-3-phosphoglycerol (n-C18:0) + H+ + Octadecanoate (n-C18:0)  (periplasm)
   Genes: G_g3182

134. Lysophospholipase L1 (2-acylglycerophosphoglycerol, n-C18:0) (periplasm)
   1-Acyl-sn-glycero-3-phosphoglycerol (n-C18:0) + H2O → Glycerophosphoglycerol + H+ + Octadecanoate (n-C18:0)  (periplasm)
   Genes: G_g0656

135. Cardiolipin synthase (periplasmic, n-C18:1)
   2 Phosphatidylglycerol (dioctadec-11-enoyl, n-C18:1) ⇌ Cardiolipin (tetraoctadec-11-enoyl, n-C18:1) + Glycerol  (periplasm)
   Genes: G_g1131 or G_g3904

136. Cardiolipin hydrolase (periplasm, n-C18:1)
   Cardiolipin (tetraoctadec-11-enoyl, n-C18:1) + H2O → H+ + 1,2-dioctadec-11-enoyl-sn-glycerol 3-phosphate + Phosphatidylglycerol (dioctadec-11-enoyl, n-C18:1)  (periplasm)

137. Phospholipase A2 (phosphatidate, n-C18:1) (periplasm)
   H2O + 1,2-dioctadec-11-enoyl-sn-glycerol 3-phosphate → 1-octadec-11-enoyl-sn-glycerol 3-phosphate + H+ + Octadecenoate (n-C18:1)  (periplasm)
   Genes: G_g3182

138. Lysophospholipase L1 (2-acylglycerophosphotidate, n-C18:1) (periplasm)
   1-octadec-11-enoyl-sn-glycerol 3-phosphate + H2O → Glycerol 3-phosphate + H+ + Octadecenoate (n-C18:1)  (periplasm)
   Genes: G_g0656

139. Phospholipase A1 (phosphatidylglycerol, n-C18:1) (periplasm)
   H2O + Phosphatidylglycerol (dioctadec-11-enoyl, n-C18:1) → 2-Acyl-sn-glycero-3-phosphoglycerol (n-C18:1) + H+ + Octadecenoate (n-C18:1)  (periplasm)
   Genes: G_g3182

140. Phospholipase A2 (phosphatidylglycerol, n-C18:1) (periplasm)
   H2O + Phosphatidylglycerol (dioctadec-11-enoyl, n-C18:1) → 1-Acyl-sn-glycero-3-phosphoglycerol (n-C18:1) + H+ + Octadecenoate (n-C18:1)  (periplasm)
   Genes: G_g3182

141. Lysophospholipase L1 (2-acylglycerophosphoglycerol, n-C18:1) (periplasm)
   1-Acyl-sn-glycero-3-phosphoglycerol (n-C18:1) + H2O → Glycerophosphoglycerol + H+ + Octadecenoate (n-C18:1)  (periplasm)
   Genes: G_g0656

142. Phosphatidylglycerol phosphate phosphatase (periplasm, n-C14:0)
   H2O + Phosphatidylglycerophosphate (ditetradecanoyl, n-C14:0) → Phosphatidylglycerol (ditetradecanoyl, n-C14:0) + Phosphate  (periplasm)
   Genes: G_g0628

143. Phospholipase A1 (phosphatidylglycerol, n-C14:0) (periplasm)
   H2O + Phosphatidylglycerol (ditetradecanoyl, n-C14:0) → 2-Acyl-sn-glycero-3-phosphoglycerol (n-C14:0) + H+ + Tetradecanoate (n-C14:0)  (periplasm)
   Genes: G_g3182

144. Phospholipase A2 (phosphatidylglycerol, n-C14:0) (periplasm)
   H2O + Phosphatidylglycerol (ditetradecanoyl, n-C14:0) → 1-Acyl-sn-glycero-3-phosphoglycerol (n-C14:0) + H+ + Tetradecanoate (n-C14:0)  (periplasm)
   Genes: G_g3182

145. Lysophospholipase L1 (2-acylglycerophosphoglycerol, n-C14:0) (periplasm)
   1-Acyl-sn-glycero-3-phosphoglycerol (n-C14:0) + H2O → Glycerophosphoglycerol + H+ + Tetradecanoate (n-C14:0)  (periplasm)
   Genes: G_g0656

146. Phosphatidylglycerol phosphate phosphatase (periplasm, n-C14:1)
   H2O + Phosphatidylglycerophosphate (ditetradec-7-enoyl, n-C14:1) → Phosphatidylglycerol (ditetradec-7-enoyl, n-C14:1) + Phosphate  (periplasm)
   Genes: G_g0628

147. Phospholipase A1 (phosphatidylglycerol, n-C14:1) (periplasm)
   H2O + Phosphatidylglycerol (ditetradec-7-enoyl, n-C14:1) → 2-Acyl-sn-glycero-3-phosphoglycerol (n-C14:1) + H+ + Tetradecenoate (n-C14:1)  (periplasm)
   Genes: G_g3182

148. Phospholipase A2 (phosphatidylglycerol, n-C14:1) (periplasm)
   H2O + Phosphatidylglycerol (ditetradec-7-enoyl, n-C14:1) → 1-Acyl-sn-glycero-3-phosphoglycerol (n-C14:1) + H+ + Tetradecenoate (n-C14:1)  (periplasm)
   Genes: G_g3182

149. Lysophospholipase L1 (2-acylglycerophosphoglycerol, n-C14:1) (periplasm)
   1-Acyl-sn-glycero-3-phosphoglycerol (n-C14:1) + H2O → Glycerophosphoglycerol + H+ + Tetradecenoate (n-C14:1)  (periplasm)
   Genes: G_g0656

150. Phosphatidylglycerol phosphate phosphatase (periplasm, n-C16:0), EC 3.1.3.27
   H2O + Phosphatidylglycerophosphate (dihexadecanoyl, n-C16:0) → Phosphatidylglycerol (dihexadecanoyl, n-C16:0) + Phosphate  (periplasm)
   Genes: G_g0628

151. Phosphatidylglycerol phosphate phosphatase (periplasm, n-C16:1), EC 3.1.3.27
   H2O + Phosphatidylglycerophosphate (dihexadec-9-enoyl, n-C16:1) → Phosphatidylglycerol (dihexadec-9-enoyl, n-C16:1) + Phosphate  (periplasm)
   Genes: G_g0628

152. Phosphatidylglycerol phosphate phosphatase (periplasm, n-C18:0), EC 3.1.3.27
   H2O + Phosphatidylglycerophosphate (dioctadecanoyl, n-C18:0) → Phosphatidylglycerol (dioctadecanoyl, n-C18:0) + Phosphate  (periplasm)
   Genes: G_g0628

153. Phosphatidylglycerol phosphate phosphatase (periplasm, n-C18:1), EC 3.1.3.27
   H2O + Phosphatidylglycerophosphate (dioctadec-11-enoyl, n-C18:1) → Phosphatidylglycerol (dioctadec-11-enoyl, n-C18:1) + Phosphate  (periplasm)
   Genes: G_g0628

154. Phospholipase A1 (phosphatidylethanolamine, n-C12:0) (periplasm)
   H2O + Phosphatidylethanolamine (didodecanoyl, n-C12:0) → 2-Acyl-sn-glycero-3-phosphoethanolamine (n-C12:0) + Dodecanoate (n-C12:0) + H+  (periplasm)
   Genes: G_g3182

155. Phospholipase A1 (phosphatidylethanolamine, n-C14:0) (periplasm)
   H2O + Phosphatidylethanolamine (ditetradecanoyl, n-C14:0) → 2-Acyl-sn-glycero-3-phosphoethanolamine (n-C14:0) + H+ + Tetradecanoate (n-C14:0)  (periplasm)
   Genes: G_g3182

156. Phospholipase A1 (phosphatidylethanolamine, n-C14:1) (periplasm)
   H2O + Phosphatidylethanolamine (ditetradec-7-enoyl, n-C14:1) → 2-Acyl-sn-glycero-3-phosphoethanolamine (n-C14:1) + H+ + Tetradecenoate (n-C14:1)  (periplasm)
   Genes: G_g3182

157. Phospholipase A1 (phosphatidylethanolamine, n-C16:0) (periplasm), EC 3.1.1.32
   H2O + Phosphatidylethanolamine (dihexadecanoyl, n-C16:0) → 2-Acyl-sn-glycero-3-phosphoethanolamine (n-C16:0) + H+ + Hexadecanoate (n-C16:0)  (periplasm)
   Genes: G_g3182

158. Phospholipase A1 (phosphatidylethanolamine, n-C16:1) (periplasm)
   H2O + Phosphatidylethanolamine (dihexadec-9enoyl, n-C16:1) → 2-Acyl-sn-glycero-3-phosphoethanolamine (n-C16:1) + H+ + Hexadecenoate (n-C16:1)  (periplasm)
   Genes: G_g3182

159. Phospholipase A1 (phosphatidylethanolamine, n-C18:0) (periplasm), EC 3.1.1.32
   H2O + Phosphatidylethanolamine (dioctadecanoyl, n-C18:0) → 2-Acyl-sn-glycero-3-phosphoethanolamine (n-C18:0) + H+ + Octadecanoate (n-C18:0)  (periplasm)
   Genes: G_g3182

160. Phospholipase A1 (phosphatidylethanolamine, n-C18:1) (periplasm)
   H2O + Phosphatidylethanolamine (dioctadec-11-enoyl, n-C18:1) → 2-Acyl-sn-glycero-3-phosphoethanolamine (n-C18:1) + H+ + Octadecenoate (n-C18:1)  (periplasm)
   Genes: G_g3182

161. Phospholipase A2 (phosphatidate, n-C14:0) (periplasm), EC 3.1.1.4
   H2O + 1,2-ditetradecanoyl-sn-glycerol 3-phosphate → 1-tetradecanoyl-sn-glycerol 3-phosphate + H+ + Tetradecanoate (n-C14:0)  (periplasm)
   Genes: G_g3182

162. Lysophospholipase L1 (2-acylglycerophosphotidate, n-C14:0) (periplasm), EC 3.1.1.5
   1-tetradecanoyl-sn-glycerol 3-phosphate + H2O → Glycerol 3-phosphate + H+ + Tetradecanoate (n-C14:0)  (periplasm)
   Genes: G_g0656

163. Phospholipase A2 (phosphatidate, n-C14:1) (periplasm), EC 3.1.1.4
   H2O + 1,2-ditetradec-7-enoyl-sn-glycerol 3-phosphate → 1-tetradec-7-enoyl-sn-glycerol 3-phosphate + H+ + Tetradecenoate (n-C14:1)  (periplasm)
   Genes: G_g3182

164. Lysophospholipase L1 (2-acylglycerophosphotidate, n-C14:1) (periplasm), EC 3.1.1.5
   1-tetradec-7-enoyl-sn-glycerol 3-phosphate + H2O → Glycerol 3-phosphate + H+ + Tetradecenoate (n-C14:1)  (periplasm)
   Genes: G_g0656

165. Phospholipase A2 (phosphatidylethanolamine, n-C12:0) (periplasm)
   H2O + Phosphatidylethanolamine (didodecanoyl, n-C12:0) → 1-Acyl-sn-glycero-3-phosphoethanolamine (n-C12:0) + Dodecanoate (n-C12:0) + H+  (periplasm)
   Genes: G_g3182

166. Lysophospholipase L1 (2-acylglycerophosphoethanolamine, n-C12:0) (periplasm)
   1-Acyl-sn-glycero-3-phosphoethanolamine (n-C12:0) + H2O → Dodecanoate (n-C12:0) + Sn-Glycero-3-phosphoethanolamine + H+  (periplasm)
   Genes: G_g0656

167. Phospholipase A2 (phosphatidylethanolamine, n-C14:0) (periplasm)
   H2O + Phosphatidylethanolamine (ditetradecanoyl, n-C14:0) → 1-Acyl-sn-glycero-3-phosphoethanolamine (n-C14:0) + H+ + Tetradecanoate (n-C14:0)  (periplasm)
   Genes: G_g3182

168. Lysophospholipase L1 (2-acylglycerophosphoethanolamine, n-C14:0) (periplasm)
   1-Acyl-sn-glycero-3-phosphoethanolamine (n-C14:0) + H2O → Sn-Glycero-3-phosphoethanolamine + H+ + Tetradecanoate (n-C14:0)  (periplasm)
   Genes: G_g0656

169. Phospholipase A2 (phosphatidylethanolamine, n-C14:1) (periplasm)
   H2O + Phosphatidylethanolamine (ditetradec-7-enoyl, n-C14:1) → 1-Acyl-sn-glycero-3-phosphoethanolamine (n-C14:1) + H+ + Tetradecenoate (n-C14:1)  (periplasm)
   Genes: G_g3182

170. Lysophospholipase L1 (2-acylglycerophosphoethanolamine, n-C14:1) (periplasm)
   1-Acyl-sn-glycero-3-phosphoethanolamine (n-C14:1) + H2O → Sn-Glycero-3-phosphoethanolamine + H+ + Tetradecenoate (n-C14:1)  (periplasm)
   Genes: G_g0656

171. Phospholipase A2 (phosphatidylethanolamine, n-C16:0) (periplasm)
   H2O + Phosphatidylethanolamine (dihexadecanoyl, n-C16:0) → 1-Acyl-sn-glycero-3-phosphoethanolamine (n-C16:0) + H+ + Hexadecanoate (n-C16:0)  (periplasm)
   Genes: G_g3182

172. Lysophospholipase L1 (2-acylglycerophosphoethanolamine, n-C16:0) (periplasm)
   1-Acyl-sn-glycero-3-phosphoethanolamine (n-C16:0) + H2O → Sn-Glycero-3-phosphoethanolamine + H+ + Hexadecanoate (n-C16:0)  (periplasm)
   Genes: G_g0656

173. Phospholipase A2 (phosphatidylethanolamine, n-C16:1) (periplasm)
   H2O + Phosphatidylethanolamine (dihexadec-9enoyl, n-C16:1) → 1-Acyl-sn-glycero-3-phosphoethanolamine (n-C16:1) + H+ + Hexadecenoate (n-C16:1)  (periplasm)
   Genes: G_g3182

174. Lysophospholipase L1 (2-acylglycerophosphoethanolamine, n-C16:1) (periplasm)
   1-Acyl-sn-glycero-3-phosphoethanolamine (n-C16:1) + H2O → Sn-Glycero-3-phosphoethanolamine + H+ + Hexadecenoate (n-C16:1)  (periplasm)
   Genes: G_g0656

175. Phospholipase A2 (phosphatidylethanolamine, n-C18:0) (periplasm)
   H2O + Phosphatidylethanolamine (dioctadecanoyl, n-C18:0) → 1-Acyl-sn-glycero-3-phosphoethanolamine (n-C18:0) + H+ + Octadecanoate (n-C18:0)  (periplasm)
   Genes: G_g3182

176. Lysophospholipase L1 (2-acylglycerophosphoethanolamine, n-C18:0) (periplasm)
   1-Acyl-sn-glycero-3-phosphoethanolamine (n-C18:0) + H2O → Sn-Glycero-3-phosphoethanolamine + H+ + Octadecanoate (n-C18:0)  (periplasm)
   Genes: G_g0656

177. Phospholipase A2 (phosphatidylethanolamine, n-C18:1) (periplasm)
   H2O + Phosphatidylethanolamine (dioctadec-11-enoyl, n-C18:1) → 1-Acyl-sn-glycero-3-phosphoethanolamine (n-C18:1) + H+ + Octadecenoate (n-C18:1)  (periplasm)
   Genes: G_g3182

178. Lysophospholipase L1 (2-acylglycerophosphoethanolamine, n-C18:1) (periplasm)
   1-Acyl-sn-glycero-3-phosphoethanolamine (n-C18:1) + H2O → Sn-Glycero-3-phosphoethanolamine + H+ + Octadecenoate (n-C18:1)  (periplasm)
   Genes: G_g0656